GCA_900447045.1 (dienerlab/2026_strain_course): bacterial bioluminescence
Organism: an organism or community that the file does not name
6 reactions and 2 genes.

- H2O + Dodecanoyl-ACP => H+ + ACP + ddca in the cytosol. Dodecanoyl-[acyl-carrier-protein] hydrolase (EC 3.1.2.21), encoded by UAWH01000005_1_379 or UAWH01000014_1_131.
- H2O + Decanoyl-ACP => H+ + ACP + Decanoate in the cytosol. fatty-acyl-ACP hydrolase (EC 3.1.2.14), no gene assigned.
- H2O + Myristoyl-ACP => H+ + ACP + Myristic acid in the cytosol. fatty-acyl-ACP hydrolase (EC 3.1.2.14), no gene assigned.
- H2O + Octanoyl-ACP => H+ + ACP + octanoate in the cytosol. fatty-acyl-ACP hydrolase (EC 3.1.2.14), no gene assigned.
- H2O + Octadecanoyl-ACP => H+ + ACP + ocdca in the cytosol. fatty-acyl-ACP hydrolase (EC 3.1.2.14), no gene assigned.
- H2O + Stearoyl-[acyl-carrier protein] => H+ + ACP + ocdca in the cytosol. RXN-9548 (EC 3.1.2.14), no gene assigned.